Pyruvate metabolism in Thiobacillus denitrificans ATCC 25259
Subsystem of Thiobacillus denitrificans ATCC 25259 (ModelSEED/ProjectNotebooks), a genome-scale metabolic model of Thiobacillus denitrificans ATCC 25259. It holds 7 reactions and 7 genes.
The model file names no subsystems; reactions are grouped by the subsystem or pathway that their identifiers have in BiGG, VMH, KEGG or MetaCyc, so a group may be only a fragment of its pathway.

- (R)-S-Lactoylglutathione ⇌ GSH + 2-Oxopropanal in the cytosol. (R)-S-Lactoylglutathione methylglyoxal-lyase (isomerizing) (EC 4.4.1.5), encoded by peg_2416.
- L-Malate + NADP → NADPH + Pyruvate + CO2 in the cytosol. (S)-Malate:NADP+ oxidoreductase(oxaloacetate-decarboxylating) (EC 1.1.1.40), encoded by peg_1181.
- Phosphate + Pyruvate + ATP + H+ ⇌ PPi + AMP + Phosphoenolpyruvate in the cytosol. ATP:pyruvate,orthophosphate phosphotransferase (EC 2.7.9.1), encoded by peg_698.
- Phosphate + Oxaloacetate + 2 H+ ⇌ H2O + CO2 + Phosphoenolpyruvate in the cytosol. Orthophosphate:oxaloacetate carboxyl-lyase (phosphorylating) (EC 4.1.1.31), encoded by peg_516.
- H2O + Pyruvate + ATP → Phosphate + AMP + H+ + Phosphoenolpyruvate in the cytosol. ATP:pyruvate,water phosphotransferase (EC 2.7.9.2), encoded by peg_505.
- (R)-S-Lactoylglutathione + H2O → D-Lactate + GSH + H+ in the cytosol. S-(2-Hydroxyacyl)glutathione hydrolase (EC 3.1.2.6), encoded by peg_1762.
- H2O + Acetylphosphate → Phosphate + Acetate + 2 H+ in the cytosol. Acetyl phosphate phosphohydrolase (EC 3.6.1.7), encoded by peg_287.